Hyphomicrobium-nitrativorans (paromita98/RECONSTRUCTION-OF-GENOME-SCALE-METABOLIC-MODEL): heme b biosynthesis V (aerobic)
Organism: Hyphomicrobium nitrativorans
4 reactions and 2 genes.

- 4 H+ + UroporphyrinogenIII => 4 CO2 + CoproporphyrinogenIII in the cytosol. Uroporphyrinogen-III carboxy-lyase (EC 4.1.1.37), encoded by NC_022997_1_410316_411332.
- 2 H+ + O2 + CoproporphyrinogenIII => 2 CO2 + 2 H2O + ProtoporphyrinogenIX in the cytosol. Coproporphyrinogen:oxygen oxidoreductase(decarboxylating) (EC 1.3.3.3), encoded by NC_022997_1_3099702_3100574.
- 2 H+ + 2 O2 + CoproporphyrinogenIII => 2 CO2 + 2 H2O2 + ProtoporphyrinogenIX in the cytosol. coproporphyrinogen oxidase (EC 1.3.3.3), encoded by NC_022997_1_3099702_3100574.
- 4 H+ + UroporphyrinogenI => 4 CO2 + CoproporphyrinogenI in the cytosol. Uroporphyrinogen I carboxy-lyase (EC 4.1.1.37), encoded by NC_022997_1_410316_411332.